Indole alkaloid biosynthesis in Pan paniscus
Subsystem of Path2Models BMID000000142379, a genome-scale metabolic model of Pan paniscus. It holds 1 reaction and 1 gene.
The model assigns no subsystems; reactions are grouped by the KEGG pathway of their KEGG reaction, so a group may be only a fragment of its pathway. Arrows are two-way because the pipeline did not curate directions.

- H(+) + L-tryptophan zwitterion <=> CO(2) + tryptaminium in the intracellular. L-Tryptophan decarboxy-lyase (EC 4.1.1.28), encoded by DDC. KEGG R00685.